GCF_020709245.1 (pascalaldo/bigg_models_data): Secondary transporters
Organism: an organism or community that the file does not name
9 reactions and 7 genes.
The model file names no subsystems; reactions are grouped by the subsystem or pathway that their identifiers have in BiGG, VMH, KEGG or MetaCyc, so a group may be only a fragment of its pathway.

1. CELBt2
   Cellobiose [extracellular space] + H+ [extracellular space] => Cellobiose [cytosol] + H+ [cytosol]
   Genes: CLOINNGCF_020709245_03890

2. GALt2_3
   Beta D-Galactose [extracellular space] + H+ [extracellular space] => Beta D-Galactose [cytosol] + H+ [cytosol]
   Genes: CLOINNGCF_020709245_03890

3. GLCAt2
   Alpha D-glucose [extracellular space] + H+ [extracellular space] => Alpha D-glucose [cytosol] + H+ [cytosol]
   Genes: CLOINNGCF_020709245_03890

4. MALt3r
   H+ [extracellular space] + L-Malate [cytosol] => H+ [cytosol] + L-Malate [extracellular space]
   Genes: CLOINNGCF_020709245_00170 or CLOINNGCF_020709245_00235

5. NAt6
   H+ [extracellular space] + Sodium [extracellular space] => H+ [cytosol] + Sodium [cytosol]
   Genes: CLOINNGCF_020709245_00400

6. D sorbitol transport in via proton symport (SBTt2)
   H+ [extracellular space] + D-Sorbitol [extracellular space] => H+ [cytosol] + D-Sorbitol [cytosol]
   Genes: CLOINNGCF_020709245_03890

7. XANt3
   Uracil [extracellular space] + Xanthine [extracellular space] => Uracil [cytosol] + Xanthine [cytosol]
   Genes: CLOINNGCF_020709245_02450

8. Major Facilitator(MFS) TCDB:2.A.18.6.3 (r1143)
   L-Aspartate [extracellular space] + Sodium [extracellular space] => L-Aspartate [cytosol] + Sodium [cytosol]
   Genes: CLOINNGCF_020709245_20260

9. Major Facilitator(MFS) TCDB:2.A.1.14.6 (r2136)
   Sodium [extracellular space] + Phosphate [extracellular space] => Sodium [cytosol] + Phosphate [cytosol]
   Genes: CLOINNGCF_020709245_19140

Genes: CLOINNGCF_020709245_03890, CLOINNGCF_020709245_00170, CLOINNGCF_020709245_00235, CLOINNGCF_020709245_00400, CLOINNGCF_020709245_02450, CLOINNGCF_020709245_20260, CLOINNGCF_020709245_19140